SRR9205668.asm1 (Gibbons-Lab/2021_microbiome_course_data): Cell Envelope Biosynthesis
Organism: an organism or community that the file does not name
45 reactions and 28 genes.
The model file names no subsystems; reactions are grouped by the subsystem or pathway that their identifiers have in BiGG, VMH, KEGG or MetaCyc, so a group may be only a fragment of its pathway.

1. 3-hydroxyacyl-[acyl-carrier-protein] dehydratase (n-C8:0), EC 2.3.1.-, 2.3.1.85, 2.3.1.86, 4.2.1.58, 4.2.1.59, 4.2.1.61
   (R)-3-Hydroxyoctanoyl-[acyl-carrier protein] → H2O + Trans-Oct-2-enoyl-[acyl-carrier protein]  (cytosol)
   Genes: k141_44_10
   KEGG R04537; MetaNetX MNXR94888

2. Enoyl-[acyl-carrier-protein] reductase (NADH) (n-C8:0), EC 2.3.1.-
   H+ + NADH + Trans-Oct-2-enoyl-[acyl-carrier protein] → NAD+ + Octanoyl-ACP (n-C8:0ACP)  (cytosol)
   Genes: k141_31_20
   MetaNetX MNXR97867

3. Fatty-acyl-ACP hydrolase, EC 3.1.2.21
   H2O + Octanoyl-ACP (n-C8:0ACP) → Acyl carrier protein + H+ + Octanoate (n-C8:0)  (cytosol)
   MetaNetX MNXR99125

4. Acyl-[acyl-carrier-protein] synthetase  (n-C14:1), EC 6.2.1.20
   Acyl carrier protein + ATP + Tetradecenoate (n-C14:1) → AMP + Diphosphate + Cis-tetradec-7-enoyl-[acyl-carrier protein] (n-C14:1)  (cytosol)
   Genes: k141_3_21 or k141_53_32
   MetaNetX MNXR95141

5. Acyl-[acyl-carrier-protein] synthetase  (n-C16:1)
   Acyl carrier protein + ATP + Hexadecenoate (n-C16:1) → AMP + Cis-hexadec-9-enoyl-[acyl-carrier protein] (n-C16:1) + Diphosphate  (cytosol)
   Genes: k141_3_21 or k141_53_32
   MetaNetX MNXR95143

6. Acyl-[acyl-carrier-protein] synthetase  (n-C12:0), EC 6.2.1.
   Acyl carrier protein + ATP + Dodecanoate (n-C12:0) → AMP + Dodecanoyl-ACP (n-C12:0ACP) + Diphosphate  (cytosol)
   Genes: k141_3_21 or k141_53_32
   MetaNetX MNXR95146

7. Acyl-[acyl-carrier-protein] synthetase  (n-C8:0), EC 6.2.1.
   Acyl carrier protein + ATP + Octanoate (n-C8:0) → AMP + Octanoyl-ACP (n-C8:0ACP) + Diphosphate  (cytosol)
   Genes: k141_3_21 or k141_53_32
   MetaNetX MNXR95148

8. D-alanine-D-alanine ligase (reversible), EC 6.3.2.4
   2 D-Alanine + ATP ⇌ ADP + D-Alanyl-D-alanine + H+ + Phosphate  (cytosol)
   Genes: k141_36_101 or k141_57_163
   Rhea 11224, 11225; KEGG R01150; MetaNetX MNXR95678

9. UDP-N-acetylmuramoyl-L-alanyl-D-glutamyl-meso-2,6-diaminopimeloyl-D-alanyl-D-alanine synthetase, EC 6.3.2.10
   D-Alanyl-D-alanine + ATP + UDP-N-acetylmuramoyl-L-alanyl-D-gamma-glutamyl-meso-2,6-diaminopimelate → ADP + H+ + Phosphate + UDP-N-acetylmuramoyl-L-alanyl-D-glutamyl-meso-2,6-diaminopimeloyl-D-alanyl-D-alanine  (cytosol)
   Genes: k141_13_22
   MetaNetX MNXR105094

10. Phospho-N-acetylmuramoyl-pentapeptide-transferase (meso-2,6-diaminopimelate), EC 2.7.8.13
   Undecaprenyl phosphate + UDP-N-acetylmuramoyl-L-alanyl-D-glutamyl-meso-2,6-diaminopimeloyl-D-alanyl-D-alanine → Undecaprenyl-diphospho-N-acetylmuramoyl-L-alanyl-D-glutamyl-meso-2,6-diaminopimeloyl-D-alanyl-D-alanine + UMP  (cytosol)
   Genes: k141_23_179
   MetaNetX MNXR102373

11. UDP-N-acetylglucosamine-N-acetylmuramyl-(pentapeptide)pyrophosphoryl-undecaprenol N-acetylglucosamine transferase, EC 2.4.1.227
   UDP-N-acetyl-D-glucosamine + Undecaprenyl-diphospho-N-acetylmuramoyl-L-alanyl-D-glutamyl-meso-2,6-diaminopimeloyl-D-alanyl-D-alanine → H+ + Undecaprenyl-diphospho-N-acetylmuramoyl-(N-acetylglucosamine)-L-ala-D-glu-meso-2,6-diaminopimeloyl-D-ala-D-ala + UDP  (cytosol)
   Genes: k141_36_41
   Rhea 31227, 31228; KEGG R05032, R06174; MetaNetX MNXR139325

12. Fatty-acid-CoA ligase (decanoate transport via vectoral Co-A coupling)
   ATP [cytosol] + CoA [cytosol] + Decanoate (n-C10:0) [periplasm] + H+ [periplasm] → AMP [cytosol] + Decanoyl-CoA (n-C10:0CoA) [cytosol] + H+ [cytosol] + Diphosphate [cytosol]
   Genes: k141_21_172 or k141_53_32 or k141_57_73 or k141_58_28
   MetaNetX MNXR99142

13. Fatty-acid-CoA thioesterase (decanoate), EC 3.1.2.2
   Decanoyl-CoA (n-C10:0CoA) + H2O → CoA + Decanoate (n-C10:0) + H+  (cytosol)
   MetaNetX MNXR99127

14. Fatty-acid-CoA ligase (dodecanoate transport via vectoral Co-A coupling)
   ATP [cytosol] + CoA [cytosol] + Dodecanoate (n-C12:0) [periplasm] + H+ [periplasm] → AMP [cytosol] + Dodecanoyl-CoA (n-C12:0CoA) [cytosol] + H+ [cytosol] + Diphosphate [cytosol]
   Genes: k141_21_172 or k141_53_32 or k141_57_73 or k141_58_28
   MetaNetX MNXR99144

15. Fatty-acid-CoA thioesterase (dodecanoate), EC 3.1.2.2
   Dodecanoyl-CoA (n-C12:0CoA) + H2O → CoA + Dodecanoate (n-C12:0) + H+  (cytosol)
   MetaNetX MNXR99128

16. Fatty-acid-CoA ligase (tetradecanoate transport via vectoral Co-A coupling)
   ATP [cytosol] + CoA [cytosol] + H+ [periplasm] + Tetradecanoate (n-C14:0) [periplasm] → AMP [cytosol] + H+ [cytosol] + Diphosphate [cytosol] + Tetradecanoyl-CoA (n-C14:0CoA) [cytosol]
   Genes: k141_21_172 or k141_53_32 or k141_57_73 or k141_58_28
   MetaNetX MNXR99147

17. Fatty-acid-CoA thioesterase (tetradecanoate), EC 3.1.2.2
   H2O + Tetradecanoyl-CoA (n-C14:0CoA) → CoA + H+ + Tetradecanoate (n-C14:0)  (cytosol)
   MetaNetX MNXR99129

18. Fatty-acid-CoA ligase (tetradecenoate transport via vectoral Co-A coupling)
   ATP [cytosol] + CoA [cytosol] + H+ [periplasm] + Tetradecenoate (n-C14:1) [periplasm] → AMP [cytosol] + H+ [cytosol] + Diphosphate [cytosol] + Tetradecenoyl-CoA (n-C14:1CoA) [cytosol]
   Genes: k141_21_172 or k141_53_32 or k141_57_73 or k141_58_28
   MetaNetX MNXR99149

19. Fatty-acid-CoA thioesterase (tetradecenoate)
   H2O + Tetradecenoyl-CoA (n-C14:1CoA) → CoA + H+ + Tetradecenoate (n-C14:1)  (cytosol)
   MetaNetX MNXR99130

20. Fatty-acid-CoA ligase (hexadecanoate transport via vectoral Co-A coupling)
   ATP [cytosol] + CoA [cytosol] + H+ [periplasm] + Hexadecanoate (n-C16:0) [periplasm] → AMP [cytosol] + H+ [cytosol] + Palmitoyl-CoA (n-C16:0CoA) [cytosol] + Diphosphate [cytosol]
   Genes: k141_21_172 or k141_53_32 or k141_57_73 or k141_58_28
   Rhea 51716, 51717; MetaNetX MNXR99155

21. Fatty-acid-CoA thioesterase (hexadecanoate), EC 3.1.2.2, 3.1.2.22
   H2O + Palmitoyl-CoA (n-C16:0CoA) → CoA + H+ + Hexadecanoate (n-C16:0)  (cytosol)
   Rhea 16645, 16646; KEGG R01274; MetaNetX MNXR99131

22. Fatty-acid-CoA ligase (hexadecenoate transport via vectoral Co-A coupling)
   ATP [cytosol] + CoA [cytosol] + H+ [periplasm] + Hexadecenoate (n-C16:1) [periplasm] → AMP [cytosol] + H+ [cytosol] + Hexadecenoyl-CoA (n-C16:1CoA) [cytosol] + Diphosphate [cytosol]
   Genes: k141_21_172 or k141_53_32 or k141_57_73 or k141_58_28
   MetaNetX MNXR99158

23. Fatty-acid-CoA thioesterase (hexadecenoate)
   H2O + Hexadecenoyl-CoA (n-C16:1CoA) → CoA + H+ + Hexadecenoate (n-C16:1)  (cytosol)
   MetaNetX MNXR99132

24. Fatty-acid-CoA ligase (octadecanoate transport via vectoral Co-A coupling)
   ATP [cytosol] + CoA [cytosol] + H+ [periplasm] + Octadecanoate (n-C18:0) [periplasm] → AMP [cytosol] + H+ [cytosol] + Diphosphate [cytosol] + Stearoyl-CoA (n-C18:0CoA) [cytosol]
   Genes: k141_21_172 or k141_53_32 or k141_57_73 or k141_58_28
   Rhea 51720, 51721; MetaNetX MNXR99167

25. Fatty-acid-CoA thioesterase (octadecanoate), EC 3.1.2.2
   H2O + Stearoyl-CoA (n-C18:0CoA) → CoA + H+ + Octadecanoate (n-C18:0)  (cytosol)
   Rhea 30139, 30140; KEGG R08174; MetaNetX MNXR99133

26. Fatty-acid-CoA ligase (octadecenoate transport via vectoral Co-A coupling)
   ATP [cytosol] + CoA [cytosol] + H+ [periplasm] + Octadecenoate (n-C18:1) [periplasm] → AMP [cytosol] + H+ [cytosol] + Octadecenoyl-CoA (n-C18:1CoA) [cytosol] + Diphosphate [cytosol]
   Genes: k141_21_172 or k141_53_32 or k141_57_73 or k141_58_28
   MetaNetX MNXR99173

27. Fatty-acid-CoA thioesterase (octadecenoate)
   H2O + Octadecenoyl-CoA (n-C18:1CoA) → CoA + H+ + Octadecenoate (n-C18:1)  (cytosol)
   MetaNetX MNXR99134

28. Fatty-acid-CoA ligase (hexanoate transport via vectoral Co-A coupling)
   ATP [cytosol] + CoA [cytosol] + H+ [periplasm] + Hexanoate (n-C6:0) [periplasm] → AMP [cytosol] + H+ [cytosol] + Hexanoyl-CoA (n-C6:0CoA) [cytosol] + Diphosphate [cytosol]
   Genes: k141_21_172 or k141_53_32 or k141_57_73 or k141_58_28
   MetaNetX MNXR99204

29. Fatty-acid-CoA thioesterase (hexanoate)
   H2O + Hexanoyl-CoA (n-C6:0CoA) → CoA + H+ + Hexanoate (n-C6:0)  (cytosol)
   MetaNetX MNXR99139

30. Fatty-acid-CoA ligase (octanoate transport via vectoral Co-A coupling)
   ATP [cytosol] + CoA [cytosol] + H+ [periplasm] + Octanoate (n-C8:0) [periplasm] → AMP [cytosol] + H+ [cytosol] + Octanoyl-CoA (n-C8:0CoA) [cytosol] + Diphosphate [cytosol]
   Genes: k141_21_172 or k141_53_32 or k141_57_73 or k141_58_28
   Rhea 51824, 51825; MetaNetX MNXR99206

31. Glucosamine-1-phosphate N-acetyltransferase, EC 2.3.1.157, 2.3.1.4
   Acetyl-CoA + D-Glucosamine 1-phosphate → N-Acetyl-D-glucosamine 1-phosphate + CoA + H+  (cytosol)
   Genes: k141_39_7
   MetaNetX MNXR99841

32. UDP-N-acetylglucosamine diphosphorylase, EC 2.7.7.23
   N-Acetyl-D-glucosamine 1-phosphate + H+ + UTP → Diphosphate + UDP-N-acetyl-D-glucosamine  (cytosol)
   Genes: k141_39_7
   MetaNetX MNXR105033

33. UDP-N-acetylglucosamine 1-carboxyvinyltransferase, EC 2.5.1.7
   Phosphoenolpyruvate + UDP-N-acetyl-D-glucosamine → Phosphate + UDP-N-acetyl-3-O-(1-carboxyvinyl)-D-glucosamine  (cytosol)
   Genes: k141_40_99
   Rhea 18681, 18682; KEGG R00660; MetaNetX MNXR105032

34. UDP-N-acetylenolpyruvoylglucosamine reductase, EC 1.3.1.98
   H+ + NADPH + UDP-N-acetyl-3-O-(1-carboxyvinyl)-D-glucosamine → NADP+ + UDP-N-acetylmuramate  (cytosol)
   Genes: k141_35_35
   Rhea 12248, 12249; KEGG R03192; MetaNetX MNXR141027

35. UDP-N-acetylmuramoyl-L-alanine synthetase, EC 6.3.2.8
   L-Alanine + ATP + UDP-N-acetylmuramate → ADP + H+ + Phosphate + UDP-N-acetylmuramoyl-L-alanine  (cytosol)
   Genes: k141_36_42
   Rhea 23372, 23373; KEGG R03193; MetaNetX MNXR141024

36. UDP-N-acetylmuramoyl-L-alanyl-D-glutamate synthetase, EC 6.3.2.9
   ATP + D-Glutamate + UDP-N-acetylmuramoyl-L-alanine → ADP + H+ + Phosphate + UDP-N-acetylmuramoyl-L-alanyl-D-glutamate  (cytosol)
   Genes: k141_23_178
   Rhea 16429, 16430; KEGG R02783; MetaNetX MNXR105038

37. UDP-N-acetylmuramoyl-L-alanyl-D-glutamyl-meso-2,6-diaminopimelate synthetase, EC 6.3.2.13
   Meso-2,6-Diaminoheptanedioate + ATP + UDP-N-acetylmuramoyl-L-alanyl-D-glutamate → ADP + H+ + Phosphate + UDP-N-acetylmuramoyl-L-alanyl-D-gamma-glutamyl-meso-2,6-diaminopimelate  (cytosol)
   Genes: k141_23_180
   MetaNetX MNXR105013

38. UTP-glucose-1-phosphate uridylyltransferase (irreversible), EC 2.7.7.64, 2.7.7.9
   D-Glucose 1-phosphate + H+ + UTP → Diphosphate + UDPglucose  (cytosol)
   Genes: k141_51_1
   Rhea 19889, 19890; KEGG R00289; MetaNetX MNXR143121

39. Glutamine-fructose-6-phosphate transaminase, EC 2.6.1.16
   D-Fructose 6-phosphate + L-Glutamine → D-Glucosamine 6-phosphate + L-Glutamate  (cytosol)
   Genes: k141_57_18
   MetaNetX MNXR100107

40. Phosphoglucosamine mutase, EC 5.4.2.10
   D-Glucosamine 1-phosphate ⇌ D-Glucosamine 6-phosphate  (cytosol)
   Genes: k141_57_187 or k141_57_22
   Rhea 23424, 23425; KEGG R02060; MetaNetX MNXR102526

41. Glutamate racemase, EC 5.1.1.3
   D-Glutamate ⇌ L-Glutamate  (cytosol)
   Genes: k141_39_173
   Rhea 12813, 12814; KEGG R00260; MetaNetX MNXR100288

42. Mannose-1-phosphate guanylyltransferase (GDP), EC 2.7.7.22
   GDP + H+ + D-Mannose 1-phosphate → GDP-D-mannose + Phosphate  (cytosol)
   Genes: k141_13_24 or k141_51_1
   Rhea 12905, 12906; KEGG R00883; MetaNetX MNXR101376

43. Myo-inositol 1-phosphatase, EC 3.1.3.25
   H2O + 1D-myo-Inositol 1-phosphate → Myo-Inositol + Phosphate  (cytosol)
   Genes: k141_57_19 or k141_5_34
   Rhea 27670, 27671; KEGG R01185; MetaNetX MNXR101570

44. Undecaprenyl-diphosphatase
   H2O + Undecaprenyl diphosphate → H+ + Phosphate + Undecaprenyl phosphate  (cytosol)
   Genes: k141_36_161 or k141_36_56
   Rhea 17069, 17070; MetaNetX MNXR105042

45. Undecaprenyl-diphosphatase (periplasm)
   H2O + Undecaprenyl diphosphate → H+ + Phosphate + Undecaprenyl phosphate  (extracellular space)
   Genes: k141_36_56
   Rhea 17069, 17070; MetaNetX MNXR105042

Genes: k141_44_10, k141_3_21, k141_53_32, k141_36_101, k141_57_163, k141_31_20, k141_21_172, k141_57_73, k141_58_28, k141_39_7, k141_51_1, k141_57_18, k141_39_173, k141_13_24, k141_57_19, k141_5_34, k141_23_179, k141_57_187, k141_57_22, k141_23_180, k141_40_99, k141_36_41, k141_23_178, k141_36_42, k141_35_35, k141_36_161, k141_36_56, k141_13_22